A KEGG organism pathway
Organism: Burkholderia cenocepacia J2315 (Prokaryotes > Bacteria > Betaproteobacteria > Burkholderia)
The steps and any description are KEGG's general ones. This genome's genes are matched to them by orthology.

Genes
  fliE (BCAL0526): flagellar hook-basal body complex protein FliE [K02408]
  fliF (BCAL0525): flagellar M-ring protein FliF [K02409]
  fliG (BCAL0524): flagellar motor switch protein FliG [K02410]
  fliH (BCAL0523): flagellar assembly protein FliH [K02411]
  fliI (BCAL0522): flagellum-specific ATP synthase FliI [K02412; EC 7.4.2.8]
  fliJ (BCAL0521): flagellar FliJ protein [K02413]
  fliK (BCAL0520): putative flagellar hook-length control protein FliK [K02414]
  fliL (BCAL3507): flagellar FliL protein [K02415]
  fliM (BCAL3506): flagellar motor switch protein FliM [K02416]
  fliN (BCAL3505): flagellar motor switch protein FliN [K02417]
  fliO (BCAL3504): flagellar protein FliO [K02418]
  fliP (BCAL3503): flagellar biosynthetic protein FliP precursor [K02419]
  fliQ (BCAL3502): flagellar biosynthetic protein FliQ [K02420]
  fliR (BCAL3501): flagellar biosynthetic protein FliR [K02421]
  flhA (BCAL0141): flagellar biosynthesis protein FlhA [K02400]
  flhB (BCAL0140): flagellar biosynthetic protein FlhB [K02401]
  flgA (BCAL0563): putative flagellar basal body P-ring formation protein FlgA [K02386]
  flgB (BCAL0564): flagellar basal-body rod protein FlgB (putative proximal rod protein) [K02387]
  flgC (BCAL0565): flagellar basal-body rod protein FlgC (putative proximal rod protein) [K02388]
  flgD (BCAL0566): basal-body rod modification protein FlgD [K02389]
  flgE1 (BCAL0567): flagellar hook protein 1 FlgE1 [K02390]
  flgE2 (BCAM0987): flagellar hook protein 2 FlgE2 [K02390]
  flgF (BCAL0568): flagellar basal-body rod protein FlgF (putative proximal rod protein) [K02391]
  flgG (BCAL0569): flagellar basal-body rod protein FlgG (distal rod protein) [K02392]
  flgH (BCAL0570): flagellar L-ring protein precursor (basal body L-ring protein) [K02393]
  flgI (BCAL0571): flagellar P-ring protein precursor (basal body P-ring protein) [K02394]
  flgJ (BCAL0572): peptidoglycan hydrolase FlgJ (muramidase FlgJ) [K02395]
  flgK (BCAL0576): flagellar hook-associated protein 1 (HAP1) [K02396]
  flgL (BCAL0577): flagellar hook-associated protein 3 (HAP3) [K02397]
  fliC (BCAL0114): flagellin (type II) [K02406]
  fliD1 (BCAL0113): B-type flagellar hook-associated protein 2 (HAP2) [K02407]
  fliD2 (BCAS0104): A-type flagellar hook-associated protein 2 (HAP2) [K02407]
  fliS (BCAL0527): flagellar protein FliS [K02422]
  BCAL0112: conserved hypothetical protein [K02423]
  BCAL0528: conserved hypothetical protein [K02423]
  motA (BCAL0126): chemotaxis protein MotA [K02556]
  pomA (BCAM0777): chemotaxis protein PomA [K02556]
  motB (BCAL0127): chemotaxis protein MotB [K02557]
  BCAM0778: OmpA family protein [K02557]
  flgM (BCAL0562): negative regulator of flagellin synthesis (anti-sigma-28 factor) [K02398]
  flgN (BCAL0561): flagella synthesis protein FlgN [K02399]
  BCAL0334: periplasmic solute-binding protein [K02424]
  BCAL0452: periplasmic solute-binding protein [K02424]
  BCAL1610: periplasmic cystine-binding protein [K02424]
  BCAM0462: cystine-binding periplasmic protein precursor [K02424]
  BCAM0918: RNA polymerase sigma factor RpoD [K03086]
  BCAM1259: RNA polymerase sigma factor [K03086]
  BCAM2371: putative RNA polymerase sigma-subunit [K03086]
  flhD (BCAL0124): flagellar regulon master regulator subunit FlhD [K02403]
  flhC (BCAL0125): flagellar regulon master regulator subunit FlhC [K02402]
  rpoN (BCAL0813): putative RNA polymerase sigma-54 factor [K03092]
  fliA (BCAL0144): RNA polymerase sigma factor for flagellar regulon FliA [K02405]

Name of this pathway: Flagellar assembly - Burkholderia cenocepacia J2315
KEGG pathway bcj02040
Class: Cellular Processes > Cell motility
